iMLTC806cdf (csbl/Jenior_CdifficileGENRE_2021): Biomass Equation
Organism: an organism or community that the file does not name
8 reactions.

- H2O + 1.146 ATP + 0.892 UTP + 0.548 GTP + 0.329 CTP -> 1.25 phosphate + 1.25 ADP + diphosphate + ribonucleic acid in the cytosol. RNA synthesis, no gene assigned.
- 40 H2O + 40 ATP + 0.4 protein + 0.12 ribonucleic acid + 0.03 deoxyribonucleic acid + 0.07 lipid + 0.24 Cell Wall + 0.14 Solute Pools -> 40 phosphate + 40 ADP + Biomass in the cytosol. Biomass Reaction, no gene assigned.
- H2O + 4.39 ATP + 0.44 dGTP + 0.44 dCTP + 1.075 dATP + 1.075 dTTP -> 4.39 phosphate + 4.39 ADP + diphosphate + deoxyribonucleic acid in the cytosol. DNA synthesis, no gene assigned.
- H2O + 4.425 ATP + 1.064 UDP-alpha-N-acetyl-D-glucosamine + 1.064 UDP-N-acetylmuramoyl-L-alanyl-D-glutamyl-meso-2,6-diaminopimelyl-D-alanyl-D-alanine -> 4.425 phosphate + 4.425 ADP + 1.106 UDP + 1.106 D-alanine + Cross-linked peptidoglycan in the cytosol. Peptidoglycan synthesis, no gene assigned.
- 0.019 teichoic acid + 0.363 Cross-linked peptidoglycan -> Cell Wall in the cytosol. Cell wall synthesis, no gene assigned.
- H2O + 0.517 L-glutamate + 39.94 ATP + 0.304 L-phenylalanine + 0.636 L-leucine + 0.442 glycine + 0.441 L-asparagine + 0.399 L-aspartate + 0.19 L-methionine + 0.192 L-proline + 0.375 L-alanine + 0.457 L-serine + 0.167 L-glutamine + 0.637 L-lysine + 0.087 L-cysteine + 0.462 L-valine + 0.693 L-isoleucine + 0.286 L-tyrosine + 0.344 L-threonine + 0.225 L-arginine + 0.095 L-histidine + 0.043 L-tryptophan -> 39.94 phosphate + 39.94 ADP + protein in the cytosol. Protein synthesis, no gene assigned.
- 0.0765 menaquinone + 0.0115 3-D-glucosyl-1,2-diacylglycerol + 0.0688 diglucosyl-diacylglycerol + 0.4588 L-1-phosphatidylglycerol-phosphate + 0.0574 3-phosphatidyl-1'-(3'-O-L-lysyl)glycerol + 0.1912 1,2-Diacyl-sn-glycerol + 0.0574 cardiolipin + 0.0344 lipoteichoic acid -> lipid in the cytosol. Lipid composition, no gene assigned.
- 0.00033 acetyl-CoA + 0.0004 CoA + 0.5256 L-glutamate + 0.9947 phosphate + 0.0008 ATP + 0.0043 L-phenylalanine + 0.01433 NAD+ + 0.00033 NADH + 0.4775 alpha-D-glucose + 0.00267 NADPH + 0.00087 NADP+ + 0.0222 L-leucine + 0.00067 FAD + 0.0398 glycine + 0.5959 L-aspartate + 0.0222 L-methionine + 0.1293 L-proline + 0.1161 L-alanine + 0.756 L-serine + 0.0086 L-glutamine + 0.0405 L-lysine + 0.0162 L-valine + 0.0481 L-isoleucine + 0.0156 L-threonine + 0.0288 L-arginine + 0.0169 L-histidine + 0.0017 thymine + 0.0001 L-citrulline -> Solute Pools in the cytosol. Solute Pool, no gene assigned.